Vibrio cholerae O1 biovar eltor str. N16961 SEED model (ModelSEED/ProjectNotebooks): Serine Biosynthesis
Organism: Vibrio cholerae O1 biovar El Tor str. N16961
3 reactions and 5 genes.

- NAD + 3-Phosphoglycerate <-> NADH + H+ + 3-Phosphonooxypyruvate in the cytosol. 3-Phospho-D-glycerate:NAD+ 2-oxidoreductase (EC 1.1.1.95), encoded by peg.2451 or peg.264 or peg.3360.
- 2-Oxoglutarate + phosphoserine <-> L-Glutamate + 3-Phosphonooxypyruvate in the cytosol. 3-Phosphoserine:2-oxoglutarate aminotransferase (EC 2.6.1.52), encoded by peg.4131.
- H2O + phosphoserine -> Phosphate + L-Serine + H+ in the cytosol. L-O-Phosphoserine phosphohydrolase (EC 3.1.3.3), encoded by peg.4198.